One subsystem of bin30.mdl (vicru93/Community-scale-metabolic-modelling-in-AD), a genome-scale metabolic model of an organism or community that the file does not name: 10 reactions and 13 genes.
The model file names no subsystems; reactions are grouped by the subsystem or pathway that their identifiers have in BiGG, VMH, KEGG or MetaCyc, so a group may be only a fragment of its pathway.

1. 5-methyltetrahydrofolate:NADP+ oxidoreductase, EC 1.5.1.20
   NADP + 5-Methyltetrahydrofolate ⇌ NADPH + H+ + 5-10-Methylenetetrahydrofolate  (cytosol)
   Genes: bin30.fa_assembly.RAST.CDS.528 and bin30.fa_assembly.RAST.CDS.528_mRNA

2. 5,10-methylenetetrahydrofolate:NADP+ oxidoreductase, EC 1.5.1.5
   NADP + 5-10-Methylenetetrahydrofolate ⇌ NADPH + 5-10-Methenyltetrahydrofolate  (cytosol)
   Genes: bin30.fa_assembly.RAST.CDS.948

3. 5,10-Methenyltetrahydrofolate 5-hydrolase(decyclizing), EC 3.5.4.9
   H2O + 5-10-Methenyltetrahydrofolate ⇌ H+ + 10-Formyltetrahydrofolate  (cytosol)
   Genes: bin30.fa_assembly.RAST.CDS.948

4. 5-Formiminotetrahydrofolate ammonia-lyase (cyclizing), EC 4.3.1.4
   NH3 + 5-10-Methenyltetrahydrofolate → 2 H+ + 5-Formiminotetrahydrofolate  (cytosol)
   Genes: bin30.fa_assembly.RAST.CDS.1872 and bin30.fa_assembly.RAST.CDS.1872_mRNA

5. rxn03005, EC 2.1.2.2
   2 H+ + Tetrahydrofolate + N-Formyl-GAR ⇌ H2O + 5-10-Methenyltetrahydrofolate + GAR  (cytosol)
   Genes: bin30.fa_assembly.RAST.CDS.836 and bin30.fa_assembly.RAST.CDS.836_mRNA

6. S-Aminomethyldihydrolipoylprotein:(6S)-tetrahydrofolate aminomethyltransferase (ammonia-forming), EC 2.1.2.10
   H2O + 5-10-Methenyltetrahydrofolate ⇌ H+ + 5-Formyltetrahydrofolate  (cytosol)
   Genes: bin30.fa_assembly.RAST.CDS.142_mRNA and bin30.fa_assembly.RAST.CDS.142

7. 5-methyltetrahydrofolate:NAD+ oxidoreductase, EC 1.5.1.20
   NAD + 5-Methyltetrahydrofolate ⇌ NADH + H+ + 5-10-Methylenetetrahydrofolate  (cytosol)
   Genes: bin30.fa_assembly.RAST.CDS.528 and bin30.fa_assembly.RAST.CDS.528_mRNA

8. Formate:tetrahydrofolate ligase (ADP-forming), EC 6.3.4.3
   ATP + Formate + Tetrahydrofolate → ADP + Phosphate + 10-Formyltetrahydrofolate  (cytosol)
   Genes: bin30.fa_assembly.RAST.CDS.1567_mRNA and bin30.fa_assembly.RAST.CDS.1567

9. 5,6,7,8-Tetrahydrofolate:NADP+ oxidoreductase, EC 1.5.1.3
   NADP + Tetrahydrofolate ⇌ NADPH + H+ + Dihydrofolate  (cytosol)
   Genes: bin30.fa_assembly.RAST.CDS.625_mRNA and bin30.fa_assembly.RAST.CDS.625

10. Dihydrofolate:NADP+ oxidoreductase, EC 1.5.1.3
   NADP + Dihydrofolate ⇌ NADPH + H+ + Folate  (cytosol)
   Genes: bin30.fa_assembly.RAST.CDS.625_mRNA and bin30.fa_assembly.RAST.CDS.625

Subsystem: One carbon pool by folate